# Degradation of aromatic compounds - Hydrogenophaga pseudoflava
KEGG pathway hpse01220
Organism: Hydrogenophaga pseudoflava (Prokaryotes > Bacteria > Betaproteobacteria > Hydrogenophaga)
Projected from a reference pathway through KEGG orthologs, so not all of it need apply to this organism.
Class: Pathway map

Catechol meta-cleavage, catechol => acetyl-CoA / 4-methylcatechol => propanoyl-CoA (module M00569, complete in this genome):
1) Catechol => 2-Hydroxymuconate semialdehyde. Catechol + Oxygen <=> 2-Hydroxymuconate semialdehyde (R00816, EC 1.13.11.2). Catalysed by catechol 2,3-dioxygenase: xylE (HPF_01890).
2) 2-Hydroxymuconate semialdehyde => 2-Hydroxymuconate. 2-Hydroxymuconate semialdehyde + NAD+ + H2O <=> 2-Hydroxymuconate + NADH + H+ (R02762, EC 1.2.1.85). Catalysed by aminomuconate-semialdehyde/2-hydroxymuconate-6-semialdehyde dehydrogenase: xylG1 (HPF_01880).
3) 2-Hydroxymuconate <=> gamma-Oxalocrotonate (R03966, EC 5.3.2.6). Catalysed by 4-oxalocrotonate tautomerase: dmpI (HPF_01840), HPF_21800.
4) gamma-Oxalocrotonate => 2-Hydroxy-2,4-pentadienoate. gamma-Oxalocrotonate <=> 2-Hydroxy-2,4-pentadienoate + CO2 (R02602, EC 4.1.1.77). Catalysed by 2-oxo-3-hexenedioate decarboxylase: tesE2 (HPF_01820), tesE3 (HPF_01865).
* Alternative to steps 2-4: 2-Hydroxymuconate semialdehyde => 2-Hydroxy-2,4-pentadienoate. 2-Hydroxy-2,4-pentadienoate + Formate <=> 2-Hydroxymuconate semialdehyde + H2O (R02604, EC 3.7.1.9). Catalysed by 2-hydroxymuconate-semialdehyde hydrolase: xylF1 (HPF_01875).
5) 2-Hydroxy-2,4-pentadienoate => 4-Hydroxy-2-oxopentanoate. 2-Hydroxy-2,4-pentadienoate + H2O <=> 4-Hydroxy-2-oxopentanoate (R02601, EC 4.2.1.80). Catalysed by 2-oxopent-4-enoate/cis-2-oxohex-4-enoate hydratase: xylJ (HPF_01870).
6) 4-Hydroxy-2-oxopentanoate => Pyruvate + Acetaldehyde. Acetaldehyde + Pyruvate <=> 4-Hydroxy-2-oxopentanoate (R00750, EC 4.1.3.39). Catalysed by 4-hydroxy 2-oxovalerate aldolase: mhpE (HPF_15300); 4-hydroxy-2-oxovalerate/4-hydroxy-2-oxohexanoate aldolase: bphI (HPF_01850).
7) Acetaldehyde => Acetyl-CoA. Acetaldehyde + CoA + NAD+ <=> Acetyl-CoA + NADH + H+ (R00228, EC 1.2.1.10). Catalysed by acetaldehyde/propanal dehydrogenase: bphJ (HPF_01855).
8) New starting compound: 4-Methylcatechol => 2-Hydroxy-5-methyl-cis,cis-muconic semialdehyde. 4-Methylcatechol + Oxygen <=> 2-Hydroxy-5-methyl-cis,cis-muconic semialdehyde (R05295, EC 1.13.11.2). Catalysed by catechol 2,3-dioxygenase: xylE.
9) 2-Hydroxy-5-methyl-cis,cis-muconic semialdehyde => 2-Hydroxy-5-methyl-cis,cis-muconate. 2-Hydroxy-5-methyl-cis,cis-muconic semialdehyde + NAD+ + H2O <=> 2-Hydroxy-5-methyl-cis,cis-muconate + NADH + H+ (R05353, EC 1.2.1.85). Catalysed by aminomuconate-semialdehyde/2-hydroxymuconate-6-semialdehyde dehydrogenase: xylG1.
10) 2-Hydroxy-5-methyl-cis,cis-muconate <=> 2-Oxo-5-methyl-cis-muconate (R05389, EC 5.3.2.6). Catalysed by 4-oxalocrotonate tautomerase: dmpI, HPF_21800.
11) 2-Oxo-5-methyl-cis-muconate => 2-Hydroxy-cis-hex-2,4-dienoate. 2-Oxo-5-methyl-cis-muconate <=> 2-Hydroxy-cis-hex-2,4-dienoate + CO2 (R05374, EC 4.1.1.77). Catalysed by 2-oxo-3-hexenedioate decarboxylase: tesE2, tesE3.
* Alternative to steps 9-11: 2-Hydroxy-5-methyl-cis,cis-muconic semialdehyde => 2-Hydroxy-cis-hex-2,4-dienoate. 2-Hydroxy-5-methyl-cis,cis-muconic semialdehyde + H2O <=> Formate + 2-Hydroxy-cis-hex-2,4-dienoate (R05865, EC 3.7.1.9). Catalysed by 2-hydroxymuconate-semialdehyde hydrolase: xylF1.
12) 2-Hydroxy-cis-hex-2,4-dienoate => 4-Hydroxy-2-oxohexanoic acid. 2-Hydroxy-cis-hex-2,4-dienoate + H2O <=> 4-Hydroxy-2-oxohexanoic acid (R05864, EC 4.2.1.132). Catalysed by 2-oxopent-4-enoate/cis-2-oxohex-4-enoate hydratase: xylJ.
13) 4-Hydroxy-2-oxohexanoic acid => Pyruvate + Propanal. Propanal + Pyruvate <=> 4-Hydroxy-2-oxohexanoic acid (R05298, EC 4.1.3.43). Catalysed by 4-hydroxy-2-oxovalerate/4-hydroxy-2-oxohexanoate aldolase: bphI.
14) Propanal => Propanoyl-CoA. Propanal + NAD+ + CoA <=> Propanoyl-CoA + NADH + H+ (R09097, EC 1.2.1.87). Catalysed by acetaldehyde/propanal dehydrogenase: bphJ.

Homoprotocatechuate degradation, homoprotocatechuate => 2-oxohept-3-enedioate (module M00533, complete in this genome):
1) 3,4-Dihydroxyphenylacetate => 2-Hydroxy-5-carboxymethylmuconate semialdehyde. 3,4-Dihydroxyphenylacetate + Oxygen <=> 2-Hydroxy-5-carboxymethylmuconate semialdehyde (R03303, EC 1.13.11.15). Catalysed by 3,4-dihydroxyphenylacetate 2,3-dioxygenase: hpcB (HPF_01695).
2) 2-Hydroxy-5-carboxymethylmuconate semialdehyde => 5-Carboxymethyl-2-hydroxymuconate. 2-Hydroxy-5-carboxymethylmuconate semialdehyde + NAD+ + H2O <=> 5-Carboxymethyl-2-hydroxymuconate + NADH + H+ (R04418, EC 1.1.1.312, 1.2.1.60). Catalysed by 5-carboxymethyl-2-hydroxymuconic-semialdehyde dehydrogenase: betB (HPF_01690); 2-hydroxy-4-carboxymuconate semialdehyde hemiacetal dehydrogenase: ligC (HPF_08090).
3) 5-Carboxymethyl-2-hydroxymuconate <=> 5-Carboxy-2-oxohept-3-enedioate (R04379, EC 5.3.3.10). Catalysed by 5-carboxymethyl-2-hydroxymuconate isomerase: hpcD (HPF_01700).
4) 5-Carboxy-2-oxohept-3-enedioate => 2-Hydroxyhepta-2,4-dienedioate. 5-Carboxy-2-oxohept-3-enedioate <=> 2-Hydroxyhepta-2,4-dienedioate + CO2 (R04380, EC 4.1.1.68). Catalysed by 5-oxopent-3-ene-1,2,5-tricarboxylate decarboxylase / 2-hydroxyhepta-2,4-diene-1,7-dioate isomerase: hpcE1 (HPF_01680), hpcE2 (HPF_01685).
5) 2-Hydroxyhepta-2,4-dienedioate => 2-Oxohept-3-enedioate. 2-Oxohept-3-enedioate <=> 2-Hydroxyhepta-2,4-dienedioate (R04134, EC 5.3.3.-). Catalysed by 5-oxopent-3-ene-1,2,5-tricarboxylate decarboxylase / 2-hydroxyhepta-2,4-diene-1,7-dioate isomerase: hpcE1, hpcE2.

Benzene degradation, benzene => catechol (module M00548, complete in this genome):
1) Benzene => Phenol. Benzene + Oxygen + NADH + H+ <=> Phenol + NAD+ + H2O (R10042, EC 1.14.13.244). Catalysed by phenol/toluene 2-monooxygenase (NADH) P3/A3: tmoA2 (HPF_01915); phenol/toluene 2-monooxygenase (NADH) P1/A1: mphL (HPF_01925); phenol/toluene 2-monooxygenase (NADH) P2/A2: dmpM (HPF_01920); phenol/toluene 2-monooxygenase (NADH) P4/A4: tbuD (HPF_01910); phenol/toluene 2-monooxygenase (NADH) P5/A5: dmpP (HPF_01905); phenol/toluene 2-monooxygenase (NADH) P0/A0: HPF_01930.
2) Phenol => Catechol. Phenol + Oxygen + NADH + H+ <=> Catechol + NAD+ + H2O (R10043, EC 1.14.13.244). Catalysed by phenol/toluene 2-monooxygenase (NADH) P3/A3: tmoA2; phenol/toluene 2-monooxygenase (NADH) P1/A1: mphL; phenol/toluene 2-monooxygenase (NADH) P2/A2: dmpM; phenol/toluene 2-monooxygenase (NADH) P4/A4: tbuD; phenol/toluene 2-monooxygenase (NADH) P5/A5: dmpP; phenol/toluene 2-monooxygenase (NADH) P0/A0: HPF_01930.

Benzoate degradation, benzoate => catechol / methylbenzoate => methylcatechol (module M00551, partly present):
1) Benzoate => (1R,6S)-1,6-Dihydroxycyclohexa-2,4-diene-1-carboxylate. Reaction R05621. No gene is listed for this step.
2) (1R,6S)-1,6-Dihydroxycyclohexa-2,4-diene-1-carboxylate => Catechol. (1R,6S)-1,6-Dihydroxycyclohexa-2,4-diene-1-carboxylate + NAD+ <=> Catechol + NADH + CO2 + H+ (R00813, EC 1.3.1.25). Catalysed by dihydroxycyclohexadiene carboxylate dehydrogenase: lvr (HPF_01835).
3) New starting compound: Toluate => cis-1,2-Dihydroxy-4-methylcyclohexa-3,5-diene-1-carboxylate. Reaction R05290. No gene is listed for this step.
4) cis-1,2-Dihydroxy-4-methylcyclohexa-3,5-diene-1-carboxylate => 4-Methylcatechol. cis-1,2-Dihydroxy-4-methylcyclohexa-3,5-diene-1-carboxylate + NAD+ <=> 4-Methylcatechol + CO2 + NADH + H+ (R05292, EC 1.3.1.67). Catalysed by dihydroxycyclohexadiene carboxylate dehydrogenase: lvr.
5) New starting compound: o-Toluate => 1,2-Dihydroxy-6-methylcyclohexa-3,5-dienecarboxylate. Reaction R05428. No gene is listed for this step.
6) 1,2-Dihydroxy-6-methylcyclohexa-3,5-dienecarboxylate => 2,3-Dihydroxytoluene. 1,2-Dihydroxy-6-methylcyclohexa-3,5-dienecarboxylate + NAD+ <=> 2,3-Dihydroxytoluene + NADH + CO2 + H+ (R05314, EC 1.3.1.68). Catalysed by dihydroxycyclohexadiene carboxylate dehydrogenase: lvr.
7) New starting compound: m-Methylbenzoate => 1,6-Dihydroxy-5-methylcyclohexa-2,4-dienecarboxylate. Reaction R05665. No gene is listed for this step.
8) 1,6-Dihydroxy-5-methylcyclohexa-2,4-dienecarboxylate => 2,3-Dihydroxytoluene. 1,6-Dihydroxy-5-methylcyclohexa-2,4-dienecarboxylate + NAD+ <=> 2,3-Dihydroxytoluene + CO2 + NADH + H+ (R05309, EC 1.3.1.-). Catalysed by dihydroxycyclohexadiene carboxylate dehydrogenase: lvr.

Further reactions:
* trans-3-Hydroxycinnamate => trans-2,3-Dihydroxycinnamate. trans-3-Hydroxycinnamate + Oxygen + NADH + H+ <=> trans-2,3-Dihydroxycinnamate + H2O + NAD+ (R06787, EC 1.14.13.127). Catalysed by 3-(3-hydroxy-phenyl)propionate hydroxylase: mhpA2 (HPF_04845), mhpA3 (HPF_10825), mhpA4 (HPF_15650), pcpB (HPF_20465).
* Naphthalene => cis-1,2-Dihydronaphthalene-1,2-diol. Naphthalene + Oxygen + NADH + H+ <=> cis-1,2-Dihydronaphthalene-1,2-diol + NAD+ (R02968, EC 1.14.12.12). Catalysed by naphthalene 1,2-dioxygenase ferredoxin component: nagAb (HPF_02900).
* 2,3-Dihydroxy-p-cumate => 2-Hydroxy-3-carboxy-6-oxo-7-methylocta-2,4-dienoate. 2,3-Dihydroxy-p-cumate + Oxygen <=> 2-Hydroxy-3-carboxy-6-oxo-7-methylocta-2,4-dienoate (R05248, EC 1.13.11.-). Catalysed by 2,3-dihydroxy-p-cumate/2,3-dihydroxybenzoate 3,4-dioxygenase: nsaC (HPF_01755).
* 2-Hydroxy-3-carboxy-6-oxo-7-methylocta-2,4-dienoate => 2-Hydroxy-6-oxo-7-methylocta-2,4-dienoate. 2-Hydroxy-3-carboxy-6-oxo-7-methylocta-2,4-dienoate <=> 2-Hydroxy-6-oxo-7-methylocta-2,4-dienoate + CO2 (R05377, EC 4.1.1.-). Catalysed by HCOMODA/2-hydroxy-3-carboxy-muconic semialdehyde decarboxylase: HPF_01750.
* 2-Oxo-2,3-dihydrofuran-5-acetate => 3-Oxoadipate. 2-Oxo-2,3-dihydrofuran-5-acetate + H2O <=> 3-Oxoadipate (R02991, EC 3.1.1.24). Catalysed by 3-oxoadipate enol-lactonase: catD3 (HPF_16710).
* Toluene => Benzyl alcohol. Benzyl alcohol + 2 Oxidized ferredoxin + H2O <=> Toluene + Oxygen + 2 Reduced ferredoxin + 2 H+ (R02550, EC 1.14.13.-). Catalysed by toluene monooxygenase system protein A: tmoA1 (HPF_01805); toluene monooxygenase system protein B: tmoB (HPF_01800); toluene monooxygenase system ferredoxin subunit: tmoC (HPF_01795); toluene monooxygenase system protein D: tmoD (HPF_01790); toluene monooxygenase system protein E: tmoE (HPF_01785); toluene monooxygenase electron transfer component: tmoF (HPF_01780).
* 2-Hydroxycyclohexane-1-carbonyl-CoA => 2-Oxocyclohexane-1-carbonyl-CoA. 2-Hydroxycyclohexane-1-carbonyl-CoA + NAD+ <=> 2-Oxocyclohexane-1-carbonyl-CoA + NADH + H+ (R05582, EC 1.1.1.-). Catalysed by 2-hydroxycyclohexanecarboxyl-CoA dehydrogenase: fabG8 (HPF_13020).
* 2-Oxocyclohexane-1-carbonyl-CoA => Pimeloyl-CoA. 2-Oxocyclohexane-1-carbonyl-CoA + H2O <=> Pimeloyl-CoA (R05592, EC 3.1.2.-). Catalysed by 2-ketocyclohexanecarboxyl-CoA hydrolase: menB1 (HPF_12665), menB2 (HPF_13025).
* cis-1,2-Dihydroxy-4-methylcyclohexa-3,5-diene-1-carboxylate => 4-Methylcatechol. cis-1,2-Dihydroxy-4-methylcyclohexa-3,5-diene-1-carboxylate + NADP+ <=> 4-Methylcatechol + CO2 + NADPH + H+ (R05293, EC 1.3.1.67). Catalysed by dihydroxycyclohexadiene carboxylate dehydrogenase: lvr.
* 3,4-Dihydroxybenzoate => 3-Carboxy-cis,cis-muconate. 3,4-Dihydroxybenzoate + Oxygen <=> 3-Carboxy-cis,cis-muconate (R01631, EC 1.13.11.3). Catalysed by protocatechuate 3,4-dioxygenase, beta subunit: pcaH (HPF_02585).
* 2-Carboxy-2,5-dihydro-5-oxofuran-2-acetate => 2-Oxo-2,3-dihydrofuran-5-acetate. 2-Carboxy-2,5-dihydro-5-oxofuran-2-acetate <=> 2-Oxo-2,3-dihydrofuran-5-acetate + CO2 (R03470, EC 4.1.1.44). Catalysed by 4-carboxymuconolactone decarboxylase: HPF_16490.
* 4-Hydroxybenzoate => 3,4-Dihydroxybenzoate. 4-Hydroxybenzoate + Oxygen + NADPH + H+ <=> 3,4-Dihydroxybenzoate + NADP+ + H2O (R01298, EC 1.14.13.2). Catalysed by p-hydroxybenzoate 3-monooxygenase: pobA (HPF_10885).
* 2,3-Dihydroxytoluene => 2-Hydroxy-6-keto-2,4-heptadienoate. 2,3-Dihydroxytoluene + Oxygen <=> 2-Hydroxy-6-keto-2,4-heptadienoate (R04089, EC 1.13.11.2). Catalysed by catechol 2,3-dioxygenase: xylE.
* Toluene => o-Cresol. Toluene + Oxygen + NADH + H+ <=> o-Cresol + NAD+ + H2O (R03560, EC 1.14.13.243). Catalysed by phenol/toluene 2-monooxygenase (NADH) P3/A3: tmoA2; phenol/toluene 2-monooxygenase (NADH) P1/A1: mphL; phenol/toluene 2-monooxygenase (NADH) P2/A2: dmpM; phenol/toluene 2-monooxygenase (NADH) P4/A4: tbuD; phenol/toluene 2-monooxygenase (NADH) P5/A5: dmpP; phenol/toluene 2-monooxygenase (NADH) P0/A0: HPF_01930.
* o-Cresol => 2,3-Dihydroxytoluene. o-Cresol + Oxygen + NADH + H+ <=> 2,3-Dihydroxytoluene + NAD+ + H2O (R03608, EC 1.14.13.243). Catalysed by phenol/toluene 2-monooxygenase (NADH) P3/A3: tmoA2; phenol/toluene 2-monooxygenase (NADH) P1/A1: mphL; phenol/toluene 2-monooxygenase (NADH) P2/A2: dmpM; phenol/toluene 2-monooxygenase (NADH) P4/A4: tbuD; phenol/toluene 2-monooxygenase (NADH) P5/A5: dmpP; phenol/toluene 2-monooxygenase (NADH) P0/A0: HPF_01930.
* Toluene => 3-Cresol. Toluene + Oxygen + NADPH + H+ <=> 3-Cresol + NADP+ + H2O (R03562, EC 1.14.13.-). Catalysed by toluene monooxygenase system protein A: tmoA1; toluene monooxygenase system protein B: tmoB; toluene monooxygenase system ferredoxin subunit: tmoC; toluene monooxygenase system protein D: tmoD; toluene monooxygenase system protein E: tmoE; toluene monooxygenase electron transfer component: tmoF.
* Toluene => 4-Cresol. Toluene + NADH + H+ + Oxygen <=> 4-Cresol + NAD+ + H2O (R05666, EC 1.14.13.236). Catalysed by toluene monooxygenase system protein A: tmoA1; toluene monooxygenase system protein B: tmoB; toluene monooxygenase system ferredoxin subunit: tmoC; toluene monooxygenase system protein D: tmoD; toluene monooxygenase system protein E: tmoE; toluene monooxygenase electron transfer component: tmoF.
* 2-Hydroxy-5-carboxymethylmuconate semialdehyde => 5-Carboxymethyl-2-hydroxymuconate. 2-Hydroxy-5-carboxymethylmuconate semialdehyde + NADP+ + H2O <=> 5-Carboxymethyl-2-hydroxymuconate + NADPH + H+ (R04419, EC 1.1.1.312). Catalysed by 2-hydroxy-4-carboxymuconate semialdehyde hemiacetal dehydrogenase: ligC.
* Phenol => 4-Hydroxybenzoate. 4-Hydroxybenzoate <=> Phenol + CO2 (R01238, EC 4.1.1.61). Catalysed by flavin prenyltransferase: ubiX2 (HPF_22420).
* Cyclohexanol => Cyclohexanone. Cyclohexanone + NADH + H+ <=> Cyclohexanol + NAD+ (R02229, EC 1.1.1.163). Catalysed by cyclopentanol dehydrogenase: cpnA (HPF_13115).
* epsilon-Caprolactone => 6-Hydroxyhexanoic acid. epsilon-Caprolactone + H2O <=> 6-Hydroxyhexanoic acid (R03751, EC 3.1.1.17). Catalysed by gluconolactonase: HPF_08000.
* 3-Vinylcatechol => 2-Hydroxy-6-oxoocta-2,4,7-trienoate. 3-Vinylcatechol + Oxygen <=> 2-Hydroxy-6-oxoocta-2,4,7-trienoate (R05404, EC 1.13.11.2). Catalysed by catechol 2,3-dioxygenase: xylE.
* 2-Hydroxy-6-oxoocta-2,4,7-trienoate => Acrylic acid + 2-Hydroxy-2,4-pentadienoate. 2-Hydroxy-6-oxoocta-2,4,7-trienoate + H2O <=> 2-Hydroxy-2,4-pentadienoate + Acrylic acid (R05362, EC 3.7.1.9). Catalysed by 2-hydroxymuconate-semialdehyde hydrolase: xylF1.
* 3-(3-Hydroxyphenyl)propanoic acid => 3-(2,3-Dihydroxyphenyl)propanoate. 3-(3-Hydroxyphenyl)propanoic acid + Oxygen + NADH + H+ <=> 3-(2,3-Dihydroxyphenyl)propanoate + H2O + NAD+ (R06786, EC 1.14.13.127). Catalysed by 3-(3-hydroxy-phenyl)propionate hydroxylase: mhpA2, mhpA3, mhpA4, pcpB.
* 1-Methylnaphthalene => cis-1,2-Dihydroxy-1,2-dihydro-8-methylnaphthalene. 1-Methylnaphthalene + Oxygen + NADH + H+ <=> cis-1,2-Dihydroxy-1,2-dihydro-8-methylnaphthalene + NAD+ (R06909, EC 1.14.12.12). Catalysed by naphthalene 1,2-dioxygenase ferredoxin component: nagAb.
* 1-Hydroxymethylnaphthalene => 1-Naphthaldehyde. 1-Hydroxymethylnaphthalene + NAD+ <=> 1-Naphthaldehyde + NADH + H+ (R06917, EC 1.1.1.1). Catalysed by S-(hydroxymethyl)glutathione dehydrogenase / alcohol dehydrogenase: flhA1 (HPF_05340).
* (2-Naphthyl)methanol => 2-Naphthaldehyde. (2-Naphthyl)methanol + NAD+ <=> 2-Naphthaldehyde + NADH + H+ (R06927, EC 1.1.1.1). Catalysed by S-(hydroxymethyl)glutathione dehydrogenase / alcohol dehydrogenase: flhA1.
* Nitrobenzene => Catechol. Nitrobenzene + Oxygen + NADH + H+ <=> Catechol + Nitrite + NAD+ (R07706, EC 1.14.12.23). Catalysed by naphthalene 1,2-dioxygenase ferredoxin component: nagAb.
* 5-Fluorocyclohexadiene-cis,cis-1,2-diol-1-carboxylate => 4-Fluorocatechol. 5-Fluorocyclohexadiene-cis,cis-1,2-diol-1-carboxylate + NAD+ <=> 4-Fluorocatechol + NADH + CO2 + H+ (R08112, EC 1.3.1.25). Catalysed by dihydroxycyclohexadiene carboxylate dehydrogenase: lvr.
* 4-Fluorocyclohexadiene-cis,cis-1,2-diol-1-carboxylate => 4-Fluorocatechol. 4-Fluorocyclohexadiene-cis,cis-1,2-diol-1-carboxylate + NAD+ <=> 4-Fluorocatechol + NADH + CO2 + H+ (R08113, EC 1.3.1.25). Catalysed by dihydroxycyclohexadiene carboxylate dehydrogenase: lvr.
* 2,4-Dinitrotoluene => 4-Methyl-5-nitrocatechol. 2,4-Dinitrotoluene + NADH + Oxygen + H+ <=> 4-Methyl-5-nitrocatechol + NAD+ + Nitrite (R09233, EC 1.14.12.24). Catalysed by naphthalene 1,2-dioxygenase ferredoxin component: nagAb.

Modules complete in this genome:
* Homoprotocatechuate degradation, homoprotocatechuate => 2-oxohept-3-enedioate (M00533)
* Benzene degradation, benzene => catechol (M00548)
* Catechol meta-cleavage, catechol => acetyl-CoA / 4-methylcatechol => propanoyl-CoA (M00569)
